Terpenoid backbone biosynthesis - Yersinia pseudotuberculosis YPIII (serotype O:3)
KEGG pathway ypy00900
Organism: Yersinia pseudotuberculosis YPIII (serotype O:3) (Prokaryotes > Bacteria > Enterobacteria > Yersinia)
Projected from a reference pathway through KEGG orthologs, so not all of it need apply to this organism.
Class: Metabolism > Metabolism of terpenoids and polyketides

## C5 isoprenoid biosynthesis, non-mevalonate pathway (module M00096, partly present)
1) D-Glyceraldehyde 3-phosphate + Pyruvate <=> 1-Deoxy-D-xylulose 5-phosphate. Pyruvate + D-Glyceraldehyde 3-phosphate <=> 1-Deoxy-D-xylulose 5-phosphate + CO2 (R05636, EC 2.2.1.7). Catalysed by 1-deoxy-D-xylulose-5-phosphate synthase: YPK_3253.
2) 1-Deoxy-D-xylulose 5-phosphate => 2-C-Methyl-D-erythritol 4-phosphate. 2-C-Methyl-D-erythritol 4-phosphate + NADP+ <=> 1-Deoxy-D-xylulose 5-phosphate + NADPH + H+ (R05688, EC 1.1.1.267). Catalysed by 1-deoxy-D-xylulose-5-phosphate reductoisomerase: YPK_1070.
3) 2-C-Methyl-D-erythritol 4-phosphate => 4-(Cytidine 5'-diphospho)-2-C-methyl-D-erythritol. 2-C-Methyl-D-erythritol 4-phosphate + CTP <=> 4-(Cytidine 5'-diphospho)-2-C-methyl-D-erythritol + Diphosphate (R05633, EC 2.7.7.60). Catalysed by 2-C-methyl-D-erythritol 4-phosphate cytidylyltransferase: YPK_3431.
4) 4-(Cytidine 5'-diphospho)-2-C-methyl-D-erythritol => 2-Phospho-4-(cytidine 5'-diphospho)-2-C-methyl-D-erythritol. 4-(Cytidine 5'-diphospho)-2-C-methyl-D-erythritol + ATP <=> 2-Phospho-4-(cytidine 5'-diphospho)-2-C-methyl-D-erythritol + ADP (R05634, EC 2.7.1.148). Catalysed by 4-diphosphocytidyl-2-C-methyl-D-erythritol kinase: YPK_2182.
5) 2-Phospho-4-(cytidine 5'-diphospho)-2-C-methyl-D-erythritol => 2-C-Methyl-D-erythritol 2,4-cyclodiphosphate. 2-Phospho-4-(cytidine 5'-diphospho)-2-C-methyl-D-erythritol <=> 2-C-Methyl-D-erythritol 2,4-cyclodiphosphate + CMP (R05637, EC 4.6.1.12). Catalysed by 2-C-methyl-D-erythritol 2,4-cyclodiphosphate synthase: YPK_3430.
6) 2-C-Methyl-D-erythritol 2,4-cyclodiphosphate => 1-Hydroxy-2-methyl-2-butenyl 4-diphosphate. 2-C-Methyl-D-erythritol 2,4-cyclodiphosphate + 2 Reduced ferredoxin <=> 1-Hydroxy-2-methyl-2-butenyl 4-diphosphate + H2O + 2 Oxidized ferredoxin (R08689, EC 1.17.7.1). Catalysed by (E)-4-hydroxy-3-methylbut-2-enyl-diphosphate synthase: YPK_1293. Alternatively: 1-Hydroxy-2-methyl-2-butenyl 4-diphosphate + H2O + Oxidized flavodoxin <=> 2-C-Methyl-D-erythritol 2,4-cyclodiphosphate + Reduced flavodoxin (R10859, EC 1.17.7.3). Catalysed by (E)-4-hydroxy-3-methylbut-2-enyl-diphosphate synthase: YPK_1293.
7) 1-Hydroxy-2-methyl-2-butenyl 4-diphosphate => Isopentenyl diphosphate. 1-Hydroxy-2-methyl-2-butenyl 4-diphosphate + 2 Reduced ferredoxin + 2 H+ <=> Isopentenyl diphosphate + 2 Oxidized ferredoxin + H2O (R05884, EC 1.17.7.4). Catalysed by 4-hydroxy-3-methylbut-2-en-1-yl diphosphate reductase: YPK_3585.
8) Isopentenyl diphosphate <=> Dimethylallyl diphosphate. Reaction R01123. No gene is listed for this step.

## C10-C20 isoprenoid biosynthesis, bacteria (module M00364, partly present)
1) Dimethylallyl diphosphate + Isopentenyl diphosphate => Geranyl diphosphate. Dimethylallyl diphosphate + Isopentenyl diphosphate <=> Diphosphate + Geranyl diphosphate (R01658, EC 2.5.1.1). Catalysed by farnesyl diphosphate synthase: YPK_3252.
2) Geranyl diphosphate + Isopentenyl diphosphate => trans,trans-Farnesyl diphosphate. Geranyl diphosphate + Isopentenyl diphosphate <=> Diphosphate + trans,trans-Farnesyl diphosphate (R02003, EC 2.5.1.10). Catalysed by farnesyl diphosphate synthase: YPK_3252.
3) trans,trans-Farnesyl diphosphate + Isopentenyl diphosphate => Geranylgeranyl diphosphate. Reaction R02061. No gene is listed for this step.

## Further reactions
- Acetoacetyl-CoA + Acetyl-CoA => (S)-3-Hydroxy-3-methylglutaryl-CoA. (S)-3-Hydroxy-3-methylglutaryl-CoA + CoA <=> Acetyl-CoA + H2O + Acetoacetyl-CoA (R01978, EC 2.3.3.10). Catalysed by hydroxymethylglutaryl-CoA synthase: YPK_2608.
- trans-Anhydromevalonate 5-phosphate => Isopentenyl phosphate. trans-Anhydromevalonate 5-phosphate <=> Isopentenyl phosphate + CO2 (R12895, EC 4.1.1.126). Catalysed by flavin prenyltransferase: YPK_1536.
- 1-Hydroxy-2-methyl-2-butenyl 4-diphosphate => Dimethylallyl diphosphate. Dimethylallyl diphosphate + 2 Oxidized ferredoxin + H2O <=> 1-Hydroxy-2-methyl-2-butenyl 4-diphosphate + 2 Reduced ferredoxin + 2 H+ (R08210, EC 1.17.7.4). Catalysed by 4-hydroxy-3-methylbut-2-en-1-yl diphosphate reductase: YPK_3585.
- trans,trans-Farnesyl diphosphate => di-trans,poly-cis-Undecaprenyl diphosphate. trans,trans-Farnesyl diphosphate + 8 Isopentenyl diphosphate <=> di-trans,poly-cis-Undecaprenyl diphosphate + 8 Diphosphate (R06447, EC 2.5.1.31). Catalysed by undecaprenyl diphosphate synthase: YPK_1071.
- trans,trans-Farnesyl diphosphate => all-trans-Octaprenyl diphosphate. trans,trans-Farnesyl diphosphate + 5 Isopentenyl diphosphate <=> all-trans-Octaprenyl diphosphate + 5 Diphosphate (R09248, EC 2.5.1.90). Catalysed by octaprenyl-diphosphate synthase: YPK_3758.
